# Tryptophan metabolism - Paenibacillus sp. IHB B 3084
KEGG pathway paih00380
Organism: Paenibacillus sp. IHB B 3084 (Prokaryotes > Bacteria > Bacilli > Paenibacillus)
Derived from the reference map by orthology, which does not show that the pathway is active here.
Class: Metabolism > Amino acid metabolism

Reactions
  Indole-3-acetaldehyde => Indole-3-acetate. Indole-3-acetaldehyde + NAD+ + H2O <=> Indole-3-acetate + NADH + H+ (R02678, EC 1.2.1.3). Catalysed by aldehyde dehydrogenase (NAD+): ASL14_11500.
  (Indol-3-yl)acetamide => Indole-3-acetate. (Indol-3-yl)acetamide + H2O <=> Indole-3-acetate + Ammonia (R03096, EC 3.5.1.4). Catalysed by amidase: ASL14_24080, ASL14_24305.
  2-Oxoadipate => Glutaryl-CoA. 2-Oxoadipate + CoA + NAD+ <=> Glutaryl-CoA + CO2 + NADH + H+ (R01933, EC 1.2.1.-). Catalysed by dihydrolipoyl dehydrogenase: ASL14_02910, ASL14_22925, ASL14_25920; 2-oxoglutarate dehydrogenase E2 component (dihydrolipoamide succinyltransferase): ASL14_04225.
  Acetoacetyl-CoA => Acetyl-CoA. 2 Acetyl-CoA <=> CoA + Acetoacetyl-CoA (R00238, EC 2.3.1.9). Catalysed by acetyl-CoA C-acetyltransferase: ASL14_05600.
  5-Hydroxyindoleacetaldehyde => 5-Hydroxyindoleacetate. 5-Hydroxyindoleacetaldehyde + NAD+ + H2O <=> 5-Hydroxyindoleacetate + H+ + NADH (R04903, EC 1.2.1.3). Catalysed by aldehyde dehydrogenase (NAD+): ASL14_11500.
